Pathway: Degradation of aromatic compounds - Aquitalea magnusonii
KEGG pathway amah01220
Organism: Aquitalea magnusonii (Prokaryotes > Bacteria > Betaproteobacteria > Aquitalea)
Projected from a reference pathway through KEGG orthologs, so not all of it need apply to this organism.
Class: Pathway map

Microorganisms are known to be capable of degrading diverse chemical substances including man-made chemicals in the environment that are mostly aromatic compounds. This diagram illustrates combination patterns of reaction modules for biodegradation of aromatic compounds, consisting of three main types of ring dihydroxylation modules, followed by meta- or ortho-cleavage modules, together with an optional preprocessing module for converting methyl group to carboxyl group on the aromatic ring.

## Homoprotocatechuate degradation, homoprotocatechuate => 2-oxohept-3-enedioate (module M00533, complete in this genome)
1. 3,4-Dihydroxyphenylacetate => 2-Hydroxy-5-carboxymethylmuconate semialdehyde. 3,4-Dihydroxyphenylacetate + Oxygen <=> 2-Hydroxy-5-carboxymethylmuconate semialdehyde (R03303, EC 1.13.11.15). Catalysed by 3,4-dihydroxyphenylacetate 2,3-dioxygenase: DLM_0615.
2. 2-Hydroxy-5-carboxymethylmuconate semialdehyde => 5-Carboxymethyl-2-hydroxymuconate. 2-Hydroxy-5-carboxymethylmuconate semialdehyde + NAD+ + H2O <=> 5-Carboxymethyl-2-hydroxymuconate + NADH + H+ (R04418, EC 1.1.1.312, 1.2.1.60). Catalysed by 5-carboxymethyl-2-hydroxymuconic-semialdehyde dehydrogenase: DLM_0616; 2-hydroxy-4-carboxymuconate semialdehyde hemiacetal dehydrogenase: DLM_2154.
3. 5-Carboxymethyl-2-hydroxymuconate <=> 5-Carboxy-2-oxohept-3-enedioate (R04379, EC 5.3.3.10). Catalysed by 5-carboxymethyl-2-hydroxymuconate isomerase: DLM_0614, DLM_3209.
4. 5-Carboxy-2-oxohept-3-enedioate => 2-Hydroxyhepta-2,4-dienedioate. 5-Carboxy-2-oxohept-3-enedioate <=> 2-Hydroxyhepta-2,4-dienedioate + CO2 (R04380, EC 4.1.1.68). Catalysed by 5-oxopent-3-ene-1,2,5-tricarboxylate decarboxylase / 2-hydroxyhepta-2,4-diene-1,7-dioate isomerase: DLM_0617, DLM_0618.
5. 2-Hydroxyhepta-2,4-dienedioate => 2-Oxohept-3-enedioate. 2-Oxohept-3-enedioate <=> 2-Hydroxyhepta-2,4-dienedioate (R04134, EC 5.3.3.-). Catalysed by 5-oxopent-3-ene-1,2,5-tricarboxylate decarboxylase / 2-hydroxyhepta-2,4-diene-1,7-dioate isomerase: DLM_0617, DLM_0618.

## Further reactions
  Acetaldehyde => Acetyl-CoA. Acetaldehyde + CoA + NAD+ <=> Acetyl-CoA + NADH + H+ (R00228, EC 1.2.1.10). Catalysed by acetaldehyde dehydrogenase / alcohol dehydrogenase: DLM_3152.
  2-Oxo-2,3-dihydrofuran-5-acetate => 3-Oxoadipate. 2-Oxo-2,3-dihydrofuran-5-acetate + H2O <=> 3-Oxoadipate (R02991, EC 3.1.1.24). Catalysed by 3-oxoadipate enol-lactonase: DLM_2434.
  2-Carboxy-2,5-dihydro-5-oxofuran-2-acetate => 2-Oxo-2,3-dihydrofuran-5-acetate. 2-Carboxy-2,5-dihydro-5-oxofuran-2-acetate <=> 2-Oxo-2,3-dihydrofuran-5-acetate + CO2 (R03470, EC 4.1.1.44). Catalysed by 4-carboxymuconolactone decarboxylase: DLM_0541, DLM_3479.
  4-Hydroxybenzoate => 3,4-Dihydroxybenzoate. 4-Hydroxybenzoate + Oxygen + NADPH + H+ <=> 3,4-Dihydroxybenzoate + NADP+ + H2O (R01298, EC 1.14.13.2). Catalysed by p-hydroxybenzoate 3-monooxygenase: DLM_1320.
  2-Hydroxy-5-carboxymethylmuconate semialdehyde => 5-Carboxymethyl-2-hydroxymuconate. 2-Hydroxy-5-carboxymethylmuconate semialdehyde + NADP+ + H2O <=> 5-Carboxymethyl-2-hydroxymuconate + NADPH + H+ (R04419, EC 1.1.1.312). Catalysed by 2-hydroxy-4-carboxymuconate semialdehyde hemiacetal dehydrogenase: DLM_2154.
  Phenol => 4-Hydroxybenzoate. 4-Hydroxybenzoate <=> Phenol + CO2 (R01238, EC 4.1.1.61). Catalysed by flavin prenyltransferase: DLM_0250.
  1-Hydroxymethylnaphthalene => 1-Naphthaldehyde. 1-Hydroxymethylnaphthalene + NAD+ <=> 1-Naphthaldehyde + NADH + H+ (R06917, EC 1.1.1.1). Catalysed by S-(hydroxymethyl)glutathione dehydrogenase / alcohol dehydrogenase: DLM_4062; acetaldehyde dehydrogenase / alcohol dehydrogenase: DLM_3152; alcohol dehydrogenase: DLM_2491, DLM_2974.
  (2-Naphthyl)methanol => 2-Naphthaldehyde. (2-Naphthyl)methanol + NAD+ <=> 2-Naphthaldehyde + NADH + H+ (R06927, EC 1.1.1.1). Catalysed by S-(hydroxymethyl)glutathione dehydrogenase / alcohol dehydrogenase: DLM_4062; acetaldehyde dehydrogenase / alcohol dehydrogenase: DLM_3152; alcohol dehydrogenase: DLM_2491, DLM_2974.

## Modules complete in this genome
  Homoprotocatechuate degradation, homoprotocatechuate => 2-oxohept-3-enedioate (M00533)
